Phospholipid Biosynthesis CL(18:1(9Z)/19:0cycw7/14:0/14:0) (SMP0121538, PW122846)

Organism: Pseudomonas aeruginosa
Category: Metabolic
Propagated by homology from PW001211

Steps:
1. Dihydroxyacetone phosphate + Hydrogen Ion + NADPH => NADP + Glycerol 3-phosphate; catalysed by glycerol-3-phosphate dehydrogenase (aerobic); EC 1.1.1.94
2. CDP-DG(14:0/14:0) + Glycerol 3-phosphate => Cytidine monophosphate + Hydrogen Ion + PGP(14:0/14:0); EC 2.7.8.5
3. Water + PGP(14:0/14:0) => PG(14:0/14:0) + Phosphate; catalysed by phosphatidylglycerophosphatase
4. PG(18:1(9Z)/19:0cycw7) + PG(14:0/14:0) => Glycerol + CL(18:1(9Z)/19:0cycw7/14:0/14:0); catalysed by cardiolipin synthase (clsA); EC 2.7.8.-
5. acyl-[acp] + Glycerol 3-phosphate => a holo-[acyl-carrier protein] + LPA(18:1(9Z)/0:0); catalysed by Glycerol-3-phosphate acyltransferase (plsB); EC 2.3.1.15
6. LPA(18:1(9Z)/0:0) + acyl-[acp] => a holo-[acyl-carrier protein] + PA(18:1(9Z)/19:0cycw7); EC 2.3.1.51
7. Cytidine triphosphate + Hydrogen Ion + PA(18:1(9Z)/19:0cycw7) => Pyrophosphate + CDP-DG(18:1(9Z)/19:0cycw7)
8. L-Serine + CDP-DG(18:1(9Z)/19:0cycw7) => Cytidine monophosphate + Hydrogen Ion + PS(18:1(9Z)/19:0cycw7)
9. Hydrogen Ion + PS(18:1(9Z)/19:0cycw7) => PE(18:1(9Z)/19:0cycw7) + Carbon dioxide; catalysed by Phosphatidylserine decarboxylase proenzyme (psd)
10. PE(18:1(9Z)/19:0cycw7) + PG(14:0/14:0) => Ethanolamine + CL(18:1(9Z)/19:0cycw7/14:0/14:0)
11. LPA(18:1(9Z)/0:0) + 11,12-Methyleneoctadecanoyl-CoA => Coenzyme A + PA(18:1(9Z)/19:0cycw7)
12. Oleoyl-CoA + Glycerol 3-phosphate => Coenzyme A + LPA(18:1(9Z)/0:0); catalysed by Glycerol-3-phosphate acyltransferase (plsB)

Linked pathways:
Glycolysis and Pyruvate Dehydrogenase (SMP0000807) via Dihydroxyacetone phosphate

Proteins:
Cardiolipin synthase A (clsA, B7V5T6); acyl-[acp]; Phosphatidylserine decarboxylase proenzyme (psd, A6VD70); Glycerol-3-phosphate acyltransferase (plsB, B7V2U0)

Metabolites:
11,12-Methyleneoctadecanoyl-CoA; CDP-DG(14:0/14:0); CDP-DG(18:1(9Z)/19:0cycw7); CL(18:1(9Z)/19:0cycw7/14:0/14:0); Carbon dioxide; Coenzyme A; Cytidine monophosphate; Cytidine triphosphate; Dihydroxyacetone phosphate; Ethanolamine; Glycerol; Glycerol 3-phosphate; Hydrogen Ion; L-Serine; LPA(18:1(9Z)/0:0); NADP; NADPH; Oleoyl-CoA; PA(18:1(9Z)/19:0cycw7); PE(18:1(9Z)/19:0cycw7); PG(14:0/14:0); PG(18:1(9Z)/19:0cycw7); PGP(14:0/14:0); PS(18:1(9Z)/19:0cycw7); Phosphate; Pyrophosphate; Water; a holo-[acyl-carrier protein]

Description:
Phospholipids are membrane components in P. aeruginosa. All phospholipids contain sn-glycerol-3-phosphate esterified with fatty acids at the sn-1 and sn-2 positions. The reaction starts from a glycerone phosphate (dihydroxyacetone phosphate) produced in glycolysis. The glycerone phosphate is transformed into an sn-glycerol 3-phosphate (glycerol 3 phosphate) by NADPH-driven glycerol-3-phosphate dehydrogenase. sn-Glycerol 3-phosphate is transformed to a 1-acyl-sn-glycerol 3-phosphate (lysophosphatidic acid). This can be achieved by an sn-glycerol-3-phosphate acyltransferase that interacts either with a long-chain acyl-CoA or with an acyl-[acp]. The 1-acyl-sn-glycerol 3-phosphate is transformed into a 1,2-diacyl-sn-glycerol 3-phosphate (phosphatidic acid) through a 1-acylglycerol-3-phosphate O-acyltransferase. This compound is then converted into a CPD-diacylglycerol through a CTP phosphatidate cytididyltransferase. CPD-diacylglycerol can be transformed either into an L-1-phosphatidylserine or an L-1-phosphatidylglycerol-phosphate through a phosphatidylserine synthase or a phosphatidylglycerophosphate synthase, respectively. The L-1-phosphatidylserine transforms into L-1-phosphatidylethanolamine through a phosphatidylserine decarboxylase. On the other hand, L-1-phosphatidylglycerol-phosphate gets transformed into an L-1-phosphatidyl-glycerol through a phosphatidylglycerophosphatase. These 2 products combine to produce a cardiolipin and an ethanolamine. The L-1 phosphatidyl-glycerol can also interact with cardiolipin synthase resulting in a glycerol and a cardiolipin.